AGORA 1.03 Parabacteroides johnsonii DSM 18315: Biotin metabolism
Organism: Parabacteroides johnsonii DSM 18315
17 reactions and 10 genes.

1. 8-amino-7-oxononanoate synthase (AOXSr), EC 2.3.1.47
   L-alanine + proton + Pimeloyl-CoA <-> 8-Amino-7-oxononanoate + carbon dioxide + Coenzyme A  (cytosol)
   Genes: 537006.5.peg.2317 or 537006.5.peg.2515

2. adenosylmethionine-8-amino-7-oxononanoate transaminase (AMAOTr), EC 2.6.1.62
   8-Amino-7-oxononanoate + S-Adenosyl-L-methionine <-> S-Adenosyl-4-methylthio-2-oxobutanoate + 7,8-Diaminononanoate  (cytosol)
   Genes: 537006.5.peg.2514

3. dethiobiotin synthase (DBTS), EC 6.3.3.3
   ATP + carbon dioxide + 7,8-Diaminononanoate -> ADP + Dethiobiotin + 3 proton + hydrogenphosphate  (cytosol)
   Genes: 537006.5.peg.2518

4. Biotin synthase (BTS4), EC 2.8.1.6
   S-Adenosyl-L-methionine + Dethiobiotin + Sulfur -> Biotin + 5-Deoxyadenosine + proton + L-methionine  (cytosol)
   Genes: 537006.5.peg.2513

5. 8-amino-7-oxononanoate synthase (pimeloyl-ACP) (AOXSr2), EC 2.3.1.47
   L-alanine + proton + Pimeloyl-ACP <-> 8-Amino-7-oxononanoate + acyl carrier protein + carbon dioxide  (cytosol)
   Genes: 537006.5.peg.2317 or 537006.5.peg.2515

6. biotin-[acetyl-CoA-carboxylase] ligase, irreversible (BACCLi)
   Biotinyl-5-AMP + Diphosphate -> ATP + Biotin + proton  (cytosol)
   Genes: 537006.5.peg.155

7. biotin-carboxyl-carrier-protein:carbon-dioxide ligase (ADP-forming) (BTNCLi)
   Holocarboxylase (biotin covalent bound to Lys residue of apoC) + ATP + Bicarbonate -> ADP + Carboxybiotin-carboxyl-carrier protein + proton + hydrogenphosphate  (cytosol)
   Genes: 537006.5.peg.155 and 537006.5.peg.3709 and 537006.5.peg.3710

8. Malonyl-CoA methyltransferase BioC (MALCOAMT)
   S-Adenosyl-L-methionine + Malonyl-CoA -> S-Adenosyl-L-homocysteine + Malonyl-CoA methyl ester  (cytosol)

9. Malonyl-CoA condensation catalyzed by FabH (MALCOACD)
   proton + Malonyl-[acyl-carrier protein] + Malonyl-CoA methyl ester -> 3-ketoglutaryl-ACP methyl ester + carbon dioxide + Coenzyme A  (cytosol)
   Genes: 537006.5.peg.2517

10. 3-ketoacyl-ACP-reductase (FabG) (3OAACPR1)
   3-ketoglutaryl-ACP methyl ester + proton + Nicotinamide adenine dinucleotide phosphate - reduced -> 3-hydroxyglutaryl-ACP methyl ester + Nicotinamide adenine dinucleotide phosphate  (cytosol)
   Genes: 537006.5.peg.2517

11. 3-hydroxyacyl-ACP-dehydratase (FabZ) (3HACPR1)
   3-hydroxyglutaryl-ACP methyl ester -> Enoylglutaryl-ACP methyl ester + Water  (cytosol)
   Genes: 537006.5.peg.2517

12. Enoyl-ACP-reductase (FabI) (EACPR1)
   Enoylglutaryl-ACP methyl ester + proton + Nicotinamide adenine dinucleotide phosphate - reduced -> Glutaryl-ACP methyl ester + Nicotinamide adenine dinucleotide phosphate  (cytosol)
   Genes: 537006.5.peg.2517

13. Glutaryl-ACP condensation catalyzed by FabB or FabF (GACPCD)
   Glutaryl-ACP methyl ester + proton + Malonyl-[acyl-carrier protein] -> 3-ketopimeloyl-ACP methyl ester + acyl carrier protein + carbon dioxide  (cytosol)
   Genes: 537006.5.peg.2517

14. 3-ketoacyl-ACP-reductase (FabG) (3OAACPR2)
   3-ketopimeloyl-ACP methyl ester + proton + Nicotinamide adenine dinucleotide phosphate - reduced -> 3-hydroxypimeloyl-ACP methyl ester + Nicotinamide adenine dinucleotide phosphate  (cytosol)
   Genes: 537006.5.peg.2517

15. 3-hydroxyacyl-ACP-dehydratase (FabZ) (3HACPR2)
   3-hydroxypimeloyl-ACP methyl ester -> Enoylpimeloyl-ACP methyl ester + Water  (cytosol)
   Genes: 537006.5.peg.2517

16. Enoyl-ACP-reductase (FabI) (EACPR2)
   Enoylpimeloyl-ACP methyl ester + proton + Nicotinamide adenine dinucleotide phosphate - reduced -> Nicotinamide adenine dinucleotide phosphate + Pimeloyl-ACP methyl ester  (cytosol)
   Genes: 537006.5.peg.2517

17. Cleavage of ester from pimeloyl-ACP methyl ester (BioH) (PMACPME)
   Water + Pimeloyl-ACP methyl ester -> proton + methanol + Pimeloyl-ACP  (cytosol)
   Genes: 537006.5.peg.2516

Genes: 537006.5.peg.2517, 537006.5.peg.2514, 537006.5.peg.2317, 537006.5.peg.2515, 537006.5.peg.155, 537006.5.peg.3709, 537006.5.peg.3710, 537006.5.peg.2513, 537006.5.peg.2518, 537006.5.peg.2516